# Glycerolipid metabolism - Acinetobacter baumannii LAC-4
KEGG pathway abal00561
Organism: Acinetobacter baumannii LAC-4 (Prokaryotes > Bacteria > other Gammaproteobacteria > Acinetobacter)
Projected from a reference pathway through KEGG orthologs, so not all of it need apply to this organism.
Class: Metabolism > Lipid metabolism

Acylglycerol degradation (module M00098, partly present)
1) Triacylglycerol => 1,2-Diacyl-sn-glycerol. Triacylglycerol + H2O <=> 1,2-Diacyl-sn-glycerol + Fatty acid (R02250, EC 3.1.1.3). Catalysed by triacylglycerol lipase: ABLAC_03410.
2) 1,2-Diacyl-sn-glycerol => 1-Acylglycerol. 1,2-Diacyl-sn-glycerol + H2O <=> 1-Acylglycerol + Fatty acid (R02687, EC 3.1.1.3). Catalysed by triacylglycerol lipase: ABLAC_03410.
3) 1-Acylglycerol => Glycerol. Reaction R01351. No gene is listed for this step.

Further reactions
- sn-Glycerol 3-phosphate => 1-Acyl-sn-glycerol 3-phosphate. sn-Glycerol 3-phosphate + Acyl-CoA <=> 1-Acyl-sn-glycerol 3-phosphate + CoA (R00851, EC 2.3.1.15). Catalysed by glycerol-3-phosphate O-acyltransferase: ABLAC_04180.
- 1,2-Diacyl-sn-glycerol => Triacylglycerol. Triacylglycerol + CoA <=> 1,2-Diacyl-sn-glycerol + Acyl-CoA (R02251, EC 2.3.1.20). Catalysed by wax synthase / diacylglycerol O-acyltransferase: ABLAC_07050.
- Glycerol => sn-Glycerol 3-phosphate. ATP + Glycerol <=> ADP + sn-Glycerol 3-phosphate (R00847, EC 2.7.1.30). Catalysed by glycerol kinase: ABLAC_08270.
- 1,2-Diacyl-sn-glycerol => Phosphatidate. ATP + 1,2-Diacyl-sn-glycerol <=> ADP + Phosphatidate (R02240, EC 2.7.1.107). Catalysed by diacylglycerol kinase (ATP): ABLAC_08340.
- D-Glycerate => 2-Phospho-D-glycerate. D-Glycerate + ATP <=> 2-Phospho-D-glycerate + ADP (R08572, EC 2.7.1.165). Catalysed by glycerate 2-kinase: ABLAC_08520.
